matlab_r5 (LabFisUFV/lista-GEM): Gluconeogenesis
Organism: Rhodotorula toruloides
71 reactions and 52 genes.

1. 3-methyl-2-oxobutanoate decarboxylase, EC 4.1.1.-, 4.1.1.1, 4.1.1.43, 4.1.1.74
   3-methyl-2-oxobutanoate + H+ => CO2 + isobutyraldehyde  (cytoplasm)
   Genes: RHTO_00098
   Note: Included by getModelFromHomology

2. aldehyde dehydrogenase (isobutyl alcohol, NAD), EC 1.1.1.-, 1.1.1.1, 1.1.1.284
   H+ + isobutyraldehyde + NADH => isobutanol + NAD  (cytoplasm)
   Genes: RHTO_03062 or RHTO_03098 or RHTO_03559
   Note: Included by getModelFromHomology

3. aldehyde dehydrogenase (isobutyl alcohol, NADP), EC 1.1.1.2
   H+ + isobutyraldehyde + NADPH => isobutanol + NADP(+)  (cytoplasm)
   Genes: RHTO_01922 or RHTO_01930 or RHTO_07249 or RHTO_07889
   Note: Included by getModelFromHomology

4. aldehyde dehydrogenase (acetaldehyde, NADP), EC 1.2.1.4
   acetaldehyde + H2O + NADP(+) => acetate + 2 H+ + NADPH  (cytoplasm)
   Genes: RHTO_04310 or RHTO_04425 or RHTO_05838
   Note: Included by getModelFromHomology

5. acetyl-CoA synthetase, EC 6.2.1.1
   acetate + ATP + CoA => acetyl-CoA + AMP + diphosphate  (cytoplasm)
   Genes: RHTO_08027
   Note: Included by getModelFromHomology

6. aldehyde dehydrogenase (indole-3-acetaldehyde, NADP), EC 1.2.1.4
   H2O + indol-3-ylacetaldehyde + NADP(+) => 2 H+ + indole-3-acetate + NADPH  (cytoplasm)
   Genes: RHTO_04310 or RHTO_04425 or RHTO_05838
   Note: Included by getModelFromHomology

7. 3-methyl-2-oxopentanoate decarboxylase, EC 4.1.1.-, 4.1.1.1, 4.1.1.43, 4.1.1.74
   (S)-3-methyl-2-oxopentanoate + H+ => 2-methylbutanal + CO2  (cytoplasm)
   Genes: RHTO_00098
   Note: Included by getModelFromHomology

8. aldehyde dehydrogenase (2-methylbutanol, NAD), EC 1.1.1.-, 1.1.1.1, 1.1.1.284
   2-methylbutanal + H+ + NADH => 2-methylbutanol + NAD  (cytoplasm)
   Genes: RHTO_03062 or RHTO_03098 or RHTO_03559
   Note: Included by getModelFromHomology

9. aldehyde dehydrogenase (2-methylbutanol, NADP), EC 1.1.1.-, 1.1.1.2
   2-methylbutanal + H+ + NADPH => 2-methylbutanol + NADP(+)  (cytoplasm)
   Genes: RHTO_00641 or RHTO_01922 or RHTO_01930 or RHTO_03963 or RHTO_06555 or RHTO_07249 or RHTO_07889
   Note: Included by getModelFromHomology

10. 4-methyl-2-oxopentanoate decarboxylase, EC 4.1.1.-
   4-methyl-2-oxopentanoate + H+ => 3-methylbutanal + CO2  (cytoplasm)
   Genes: RHTO_00098
   Note: Identified from homology to Yarrowia lipolytica

11. aldehyde dehydrogenase (isoamyl alcohol, NAD), EC 1.1.1.-, 1.1.1.1, 1.1.1.284
   3-methylbutanal + H+ + NADH => isoamylol + NAD  (cytoplasm)
   Genes: RHTO_03062 or RHTO_03098 or RHTO_03559
   Note: Included by getModelFromHomology

12. aldehyde dehydrogenase (isoamyl alcohol, NADP), EC 1.1.1.2
   3-methylbutanal + H+ + NADPH => isoamylol + NADP(+)  (cytoplasm)
   Genes: RHTO_01922 or RHTO_01930 or RHTO_07249 or RHTO_07889
   Note: Included by getModelFromHomology

13. acetyl-CoA synthetase nuclear, EC 6.2.1.1
   acetate + ATP + CoA => acetyl-CoA + AMP + diphosphate  (nucleus)
   Genes: RHTO_08027
   Note: Included by getModelFromHomology

14. mitochondrial alcohol dehydrogenase, EC 1.1.1.1
   acetaldehyde + H+ + NADH => ethanol + NAD  (mitochondrion)
   Genes: RHTO_03062 or RHTO_03098 or RHTO_04708
   Note: Included by getModelFromHomology

15. aldehyde dehydrogenase (2-methylbutanol, NAD), EC 1.1.1.1
   2-methylbutanal + H+ + NADH => 2-methylbutanol + NAD  (mitochondrion)
   Genes: RHTO_03062 or RHTO_03098 or RHTO_04708
   Note: Included by getModelFromHomology

16. aldehyde dehydrogenase (2-phenylethanol, NAD), EC 1.1.1.-, 1.1.1.1, 1.1.1.284
   H+ + NADH + phenylacetaldehyde => 2-phenylethanol + NAD  (cytoplasm)
   Genes: RHTO_03062 or RHTO_03098 or RHTO_03559
   Note: Included by getModelFromHomology

17. aldehyde dehydrogenase (2-phenylethanol, NAD), EC 1.1.1.1
   H+ + NADH + phenylacetaldehyde => 2-phenylethanol + NAD  (mitochondrion)
   Genes: RHTO_03062 or RHTO_03098 or RHTO_04708
   Note: Included by getModelFromHomology

18. aldehyde dehydrogenase (2-phenylethanol, NADP), EC 1.1.1.2
   H+ + NADPH + phenylacetaldehyde => 2-phenylethanol + NADP(+)  (cytoplasm)
   Genes: RHTO_01922 or RHTO_01930 or RHTO_07249 or RHTO_07889
   Note: Included by getModelFromHomology

19. aldehyde dehydrogenase (3-aminopropanal, NAD), EC 1.2.1.3
   3-aminopropanal + H2O + NAD => beta-alanine + 2 H+ + NADH  (cytoplasm)
   Genes: RHTO0S_21e01882g or RHTO_04310 or RHTO_04425 or RHTO_05680 or RHTO_05838
   Note: Included by getModelFromHomology

20. aldehyde dehydrogenase (acetylaldehyde, NAD), EC 1.2.1.5
   acetaldehyde + H2O + NAD => acetate + 2 H+ + NADH  (mitochondrion)
   Genes: RHTO_02062 or RHTO_04310 or RHTO_04425 or RHTO_05838
   Note: Included by getModelFromHomology

21. acetyl-CoA synthetase, EC 6.2.1.1
   acetate + ATP + CoA => acetyl-CoA + AMP + diphosphate  (mitochondrion)
   Genes: RHTO_08027
   Note: Included by getModelFromHomology

22. aldehyde dehydrogenase (acetylaldehyde, NADP), EC 1.2.1.5
   acetaldehyde + H2O + NADP(+) => acetate + 2 H+ + NADPH  (mitochondrion)
   Genes: RHTO_02062 or RHTO_04310 or RHTO_04425 or RHTO_05838
   Note: Included by getModelFromHomology

23. aldehyde dehydrogenase (indole-3-acetaldehyde, NAD), EC 1.2.1.5
   H2O + indol-3-ylacetaldehyde + NAD => 2 H+ + indole-3-acetate + NADH  (mitochondrion)
   Genes: RHTO_02062 or RHTO_04310 or RHTO_04425 or RHTO_05838
   Note: Included by getModelFromHomology

24. aldehyde dehydrogenase (indole-3-acetaldehyde, NADP), EC 1.2.1.5
   H2O + indol-3-ylacetaldehyde + NADP(+) => 2 H+ + indole-3-acetate + NADPH  (mitochondrion)
   Genes: RHTO_02062 or RHTO_04310 or RHTO_04425 or RHTO_05838
   Note: Included by getModelFromHomology

25. aldehyde dehydrogenase (isoamyl alcohol, NAD), EC 1.1.1.1
   3-methylbutanal + H+ + NADH => isoamylol + NAD  (mitochondrion)
   Genes: RHTO_03062 or RHTO_03098 or RHTO_04708
   Note: Included by getModelFromHomology

26. aldehyde dehydrogenase (isobutyl alcohol, NAD), EC 1.1.1.1
   H+ + isobutyraldehyde + NADH => isobutanol + NAD  (mitochondrion)
   Genes: RHTO_03062 or RHTO_03098 or RHTO_04708
   Note: Included by getModelFromHomology

27. aldehyde dehydrogenase (phenylacetaldehyde, NAD), EC 1.2.1.3
   H2O + NAD + phenylacetaldehyde => 2 H+ + NADH + phenylacetic acid  (cytoplasm)
   Genes: RHTO_04310 or RHTO_04425 or RHTO_05838
   Note: Included by getModelFromHomology

28. aldehyde dehydrogenase (tryptophol, NAD), EC 1.1.1.1
   H+ + indol-3-ylacetaldehyde + NADH => NAD + tryptophol  (mitochondrion)
   Genes: RHTO_03062 or RHTO_03098 or RHTO_04708
   Note: Included by getModelFromHomology

29. Aminobutyraldehyde dehydrogenase, EC 1.2.1.5
   4-aminobutanal + H2O + NAD => gamma-aminobutyrate + 2 H+ + NADH  (mitochondrion)
   Genes: RHTO_02062 or RHTO_04310 or RHTO_04425 or RHTO_05838
   Note: Included by getModelFromHomology

30. D-fructose 1-phosphate D-glyceraldehyde-3-phosphate-lyase, EC 4.1.2.13
   D-fructose 1-phosphate <=> D-glyceraldehyde + dihydroxyacetone phosphate  (cytoplasm)
   Genes: RHTO_03043
   Note: Included by getModelFromHomology

31. fructose-bisphosphate aldolase, EC 4.1.2.13
   D-fructose 1,6-bisphosphate <=> dihydroxyacetone phosphate + glyceraldehyde 3-phosphate  (cytoplasm)
   Genes: RHTO_03043
   Note: Included by getModelFromHomology

32. sedoheptulose 1,7-bisphosphate D-glyceraldehyde-3-phosphate-lyase, EC 4.1.2.13
   sedoheptulose 1,7-bisphosphate <=> D-erythrose 4-phosphate + dihydroxyacetone phosphate  (cytoplasm)
   Genes: RHTO_03043
   Note: Included by getModelFromHomology

33. triose-phosphate isomerase, EC 5.3.1.1
   dihydroxyacetone phosphate <=> glyceraldehyde 3-phosphate  (cytoplasm)
   Genes: RHTO_01329
   Note: Included by getModelFromHomology

34. glyceraldehyde-3-phosphate dehydrogenase, EC 1.2.1.12
   glyceraldehyde 3-phosphate + NAD + phosphate <=> 1,3-bisphospho-D-glycerate + H+ + NADH  (cytoplasm)
   Genes: RHTO0S_19e00408g or RHTO_01292 or RHTO_03746
   Note: Included by getModelFromHomology

35. diphosphoglyceromutase, EC 5.4.2.11
   1,3-bisphospho-D-glycerate <=> 2,3-bisphospho-D-glyceric acid + H+  (cytoplasm)
   Genes: RHTO_07773
   Note: Included by getModelFromHomology

36. phosphoglycerate kinase, EC 2.7.2.3
   1,3-bisphospho-D-glycerate + ADP <=> 3-phosphonato-D-glycerate(3-) + ATP  (cytoplasm)
   Genes: RHTO0S_30e00254g or RHTO_00033
   Note: Included by getModelFromHomology

37. phosphoglycerate mutase, EC 5.4.2.11
   3-phosphonato-D-glycerate(3-) <=> 2-phospho-D-glyceric acid  (cytoplasm)
   Genes: RHTO_04793 or RHTO_07535 or RHTO_07773
   Note: Included by getModelFromHomology

38. enolase, EC 4.2.1.11
   2-phospho-D-glyceric acid <=> H2O + phosphoenolpyruvate  (cytoplasm)
   Genes: RHTO_00323
   Note: Included by getModelFromHomology

39. pyruvate kinase, EC 2.7.1.40
   ADP + H+ + phosphoenolpyruvate => ATP + pyruvate  (cytoplasm)
   Genes: RHTO_01610
   Note: Included by getModelFromHomology

40. pyruvate decarboxylase, EC 4.1.1.-, 4.1.1.1, 4.1.1.43, 4.1.1.74
   H+ + pyruvate => acetaldehyde + CO2  (cytoplasm)
   Genes: RHTO_00098
   Note: Included by getModelFromHomology

41. acetaldehyde condensation, EC 4.1.1.-, 4.1.1.1, 4.1.1.43, 4.1.1.74
   2 acetaldehyde => (R)-acetoin  (cytoplasm)
   Genes: RHTO_00098
   Note: Included by getModelFromHomology

42. pyruvate decarboxylase (acetoin-forming), EC 4.1.1.-, 4.1.1.1, 4.1.1.43, 4.1.1.74
   acetaldehyde + H+ + pyruvate => (R)-acetoin + CO2  (cytoplasm)
   Genes: RHTO_00098
   Note: Included by getModelFromHomology

43. alcohol dehydrogenase, (acetaldehyde to ethanol), EC 1.1.1.1
   acetaldehyde + H+ + NADH => ethanol + NAD  (cytoplasm)
   Genes: RHTO_03062 or RHTO_03098
   Note: Included by getModelFromHomology

44. alcohol dehydrogenase (ethanol to acetaldehyde), EC 1.1.1.1
   ethanol + NAD => acetaldehyde + H+ + NADH  (cytoplasm)
   Genes: RHTO_03062
   Note: Included by getModelFromHomology

45. acetaldehyde dehydrogenase, EC 1.2.1.3
   acetaldehyde + H2O + NAD => acetate + H+ + NADH  (cytoplasm)
   Genes: RHTO0S_21e01882g or RHTO_02062 or RHTO_04310 or RHTO_04425 or RHTO_05680 or RHTO_05838
   Note: Included by getModelFromHomology

46. formaldehyde dehydrogenase, EC 1.1.1.-, 1.1.1.1, 1.1.1.284
   formaldehyde + glutathione + NAD => H+ + NADH + S-formylglutathione  (cytoplasm)
   Genes: RHTO_03559
   Note: Included by getModelFromHomology

47. glycine cleavage system, EC 1.4.4.2, 1.8.1.4, 2.1.2.10
   L-glycine + NAD + THF => 5,10-methylenetetrahydrofolate + ammonium + CO2 + NADH  (mitochondrion)
   Genes: RHTO_02808 and RHTO_01709 and RHTO_07893 and RHTO_06925
   Note: Included by getModelFromHomology

48. hexokinase (D-fructose:ATP), EC 2.7.1.1
   ATP + D-fructose => ADP + D-fructose 6-phosphate + H+  (cytoplasm)
   Genes: RHTO_06072 or RHTO_06870
   Note: Included by getModelFromHomology

49. glucose-6-phosphate isomerase, EC 5.3.1.9
   D-glucose 6-phosphate <=> D-fructose 6-phosphate  (cytoplasm)
   Genes: RHTO_04058
   Note: Included by getModelFromHomology

50. phosphofructokinase, EC 2.7.1.11
   ATP + D-fructose 6-phosphate => ADP + D-fructose 1,6-bisphosphate + H+  (cytoplasm)
   Genes: RHTO_00494
   Note: Included by getModelFromHomology

51. fructose-bisphosphatase, EC 3.1.3.11
   D-fructose 1,6-bisphosphate + H2O => D-fructose 6-phosphate + phosphate  (cytoplasm)
   Genes: RHTO_03046
   Note: Included by getModelFromHomology

52. hexokinase (D-glucose:ATP), EC 2.7.1.1, 2.7.1.2
   ATP + D-glucose => ADP + D-glucose 6-phosphate + H+  (cytoplasm)
   Genes: RHTO_06072 or RHTO_06870
   Note: Included by getModelFromHomology

53. phosphoglucomutase, EC 5.4.2.2
   D-glucose 6-phosphate <=> D-glucose 1-phosphate  (cytoplasm)
   Genes: RHTO_07820
   Note: Included by getModelFromHomology

54. hexokinase (D-mannose:ATP), EC 2.7.1.1
   ATP + D-mannose => ADP + D-mannose 6-phosphate + H+  (cytoplasm)
   Genes: RHTO_06072 or RHTO_06870
   Note: Included by getModelFromHomology

55. indole-3-pyruvate decarboxylase, EC 4.1.1.-, 4.1.1.1, 4.1.1.43, 4.1.1.74
   H+ + indole-3-pyruvate => CO2 + indol-3-ylacetaldehyde  (cytoplasm)
   Genes: RHTO_00098
   Note: Included by getModelFromHomology

56. aldehyde dehydrogenase (tryptophol, NAD), EC 1.1.1.-, 1.1.1.1, 1.1.1.284
   H+ + indol-3-ylacetaldehyde + NADH => NAD + tryptophol  (cytoplasm)
   Genes: RHTO_03062 or RHTO_03098 or RHTO_03559
   Note: Included by getModelFromHomology

57. phosphoenolpyruvate carboxykinase, EC 4.1.1.49
   ATP + oxaloacetate => ADP + CO2 + phosphoenolpyruvate  (cytoplasm)
   Genes: RHTO_07480
   Note: Included by getModelFromHomology

58. phosphopentomutase, EC 5.4.2.2, 5.4.2.7
   alpha-D-ribose 1-phosphate(2-) <=> ribose-5-phosphate  (cytoplasm)
   Genes: RHTO_01766 or RHTO_07820
   Note: Included by getModelFromHomology

59. pyruvate dehydrogenase, EC 1.2.4.1, 1.8.1.4, 2.3.1.12
   CoA + NAD + pyruvate => acetyl-CoA + CO2 + NADH  (mitochondrion)
   Genes: RHTO_07250 and RHTO_01852 and RHTO_07893 and RHTO_01754 and RHTO_03543
   Note: Included by getModelFromHomology

60. tetrahydrofolate aminomethyltransferase, EC 1.4.4.2, 1.8.1.4, 2.1.2.10
   5,10-methenyl-THF + H2O => 5-formyltetrahydrofolic acid + H+  (mitochondrion)
   Genes: RHTO_02808 and RHTO_01709 and RHTO_07893 and RHTO_06925
   Note: Included by getModelFromHomology

61. UDPglucose 4-epimerase, EC 5.1.3.2, 5.1.3.3
   UDP-D-glucose <=> UDP-D-galactose  (cytoplasm)
   Genes: RHTO_00391
   Note: Included by getModelFromHomology

62. glycine-cleavage complex (lipoamide), EC 1.4.4.2, 1.8.1.4, 2.1.2.10
   H+ + L-glycine + lipoamide => CO2 + S(8)-aminomethyldihydrolipoamide  (mitochondrion)
   Genes: RHTO_02808 and RHTO_01709 and RHTO_07893 and RHTO_06925
   Note: Included by getModelFromHomology

63. glycine-cleavage system (lipoamide), EC 1.4.4.2, 1.8.1.4, 2.1.2.10
   S(8)-aminomethyldihydrolipoamide + THF => 5,10-methylenetetrahydrofolate + ammonium + dihydrolipoamide  (mitochondrion)
   Genes: RHTO_02808 and RHTO_01709 and RHTO_07893 and RHTO_06925
   Note: Included by getModelFromHomology

64. glycine-cleavage complex (lipoamide), EC 1.2.4.2, 1.4.4.2, 1.8.1.4, 2.1.2.10, 2.3.1.61
   dihydrolipoamide + NAD => H+ + lipoamide + NADH  (mitochondrion)
   Genes: (RHTO_02312 and RHTO_07893 and RHTO_04225) or (RHTO_02312 and RHTO_07893 and RHTO_07860) or (RHTO_02808 and RHTO_01709 and RHTO_07893 and RHTO_06925) or RHTO_07860
   Note: Included by getModelFromHomology

65. oxoglutarate dehydrogenase (lipoamide), EC 1.2.4.2, 1.8.1.4, 2.3.1.61
   2-oxoglutarate + H+ + lipoamide => CO2 + S(8)-succinyldihydrolipoamide  (mitochondrion)
   Genes: RHTO_02312 and RHTO_07893 and RHTO_07860
   Note: Included by getModelFromHomology

66. oxoglutarate dehydrogenase (dihydrolipoamide S-succinyltransferase), EC 1.2.4.2, 1.8.1.4, 2.3.1.61
   CoA + S(8)-succinyldihydrolipoamide => dihydrolipoamide + succinyl-CoA  (mitochondrion)
   Genes: RHTO_02312 and RHTO_07893 and RHTO_07860
   Note: Included by getModelFromHomology

67. glycine-cleavage complex (lipoylprotein), EC 1.4.4.2, 1.8.1.4, 2.1.2.10
   H+ + L-glycine + lipoylprotein => CO2 + S(8)-aminomethyldihydrolipoylprotein  (mitochondrion)
   Genes: RHTO_02808 and RHTO_01709 and RHTO_07893 and RHTO_06925
   Note: Included by getModelFromHomology

68. glycine-cleavage complex (lipoylprotein), EC 1.4.4.2, 1.8.1.4, 2.1.2.10
   S(8)-aminomethyldihydrolipoylprotein + THF => 5,10-methylenetetrahydrofolate + ammonium + dihydrolipoylprotein  (mitochondrion)
   Genes: RHTO_02808 and RHTO_01709 and RHTO_07893 and RHTO_06925
   Note: Included by getModelFromHomology

69. glycine-cleavage complex (lipoylprotein), EC 1.4.4.2, 1.8.1.4, 2.1.2.10
   dihydrolipoylprotein + NAD => H+ + lipoylprotein + NADH  (mitochondrion)
   Genes: RHTO_02808 and RHTO_01709 and RHTO_07893 and RHTO_06925
   Note: Included by getModelFromHomology

70. phosphofructokinase (s7p), EC 2.7.1.11
   ATP + sedoheptulose 7-phosphate => ADP + H+ + sedoheptulose 1,7-bisphosphate  (cytoplasm)
   Genes: RHTO_00494
   Note: Included by getModelFromHomology

71. sedoheptulose bisphosphatase, EC 3.1.3.37
   sedoheptulose 1,7-bisphosphate => phosphate + sedoheptulose 7-phosphate  (cytoplasm)
   Genes: RHTO_05036
   Note: Included by getModelFromHomology